EMBL GEMs Eisenbergiella tayi NML 110608: genome-scale metabolic model of Eisenbergiella tayi NML 110608
Built automatically with CarveMe from the RefSeq genome (Machado et al. 2018, PMID 30192979).

The model has 1443 reactions, 1054 metabolites and 821 genes. Metabolites by compartment: cytosol 756, extracellular space 160, periplasm 138.
The model file names no subsystems; reactions are grouped by the subsystem or pathway that their identifiers have in BiGG, VMH, KEGG or MetaCyc, so a group may be only a fragment of its pathway.

Subsystems (reactions, genes):
- Exchange and demand reactions: 161, 0
- Cell Envelope Biosynthesis: 114, 46
- Alternate Carbon Metabolism: 100, 125
- Glycerophospholipid metabolism: 96, 14
- Cofactor and Prosthetic Group Biosynthesis: 94, 71
- Transport, Inner Membrane: 84, 61
- Nucleotide Salvage Pathway: 84, 57
- Transport: 82, 120
- Transport, Outer Membrane Porin: 60, 2
- Membrane Lipid Metabolism: 49, 10
- Transport, extracellular: 29, 21
- Arginine and proline metabolism: 28, 25
- Purine and Pyrimidine Biosynthesis: 22, 27
- Tyrosine, Tryptophan, and Phenylalanine Metabolism: 22, 25
- Glycolysis / Gluconeogenesis: 20, 44
- Inorganic Ion Transport and Metabolism: 20, 16
- Reactions with no subsystem: 19, 15
- Valine, leucine, and isoleucine metabolism: 18, 14
- Methionine Metabolism: 16, 10
- Folate Metabolism: 16, 12
- Cysteine Metabolism: 13, 16
- Threonine and Lysine Metabolism: 12, 20
- Amino acids and related molecules: 12, 9
- Pentose phosphate pathway: 11, 17
- Pyruvate metabolism: 9, 18
- Glycine and Serine Metabolism: 9, 14
- Histidine metabolism: 9, 12
- Membrane Metabolism: 9, 0
- Murein Recycling: 8, 3
- Citric Acid Cycle: 8, 8
- Alanine and Aspartate Metabolism: 8, 11
- Transport, Outer Membrane: 7, 2
- 4 hydroxyphenylacetate catabolism: 6, 1
- Lipids: 6, 2
- Energy Metabolism: 6, 11
- Central Metabolism: 6, 4
- Xylan Metabolism: 6, 4
- NAD Metabolism: 6, 4
- Aromatic Compounds Degradation, B Ketoadipate pathway: 5, 1
- Butanoate metabolism: 5, 4
- Carbohydrates and related molecules: 5, 3
- Methylglyoxal Metabolism: 5, 10
- Nitrogen metabolism: 5, 5
- Vitamins and Cofactor Biosynthesis: 5, 3
- Valine, leucine and isoleucine degradation: 5, 2
- Anaplerotic Reactions: 5, 4
- Murein Biosynthesis: 4, 6
- Oxidative Phosphorylation: 4, 5
- Galactose metabolism: 4, 3
- Glutamate metabolism: 4, 6
- Amino Acid Metabolism: 4, 5
- Fatty Acid Degradation: 3, 4
- Lysine biosynthesis: 3, 2
- Glycerolipid metabolism: 3, 4
- ATP-driven transport: 3, 11
- Starch and sucrose metabolism: 3, 7
- Pyrimidine metabolism: 3, 3
- Fatty acid activation: 3, 2
- Fatty Acid Metabolism: 3, 0
- Fructose and mannose metabolism: 3, 6
- Mannan Metabolism: 3, 1
- Tyrosine metabolism: 2, 1
- Nucleotide Metabolism: 2, 2
- Thiamine metabolism: 2, 1
- Tryptophan metabolism: 2, 4
- Glycine, serine and threonine metabolism: 2, 1
- Alternate Carbon and Nitrogen source, Amines and Polyamines Metabolism: 2, 2
- Folate biosynthesis: 2, 2
- Fatty acid synthesis: 2, 0
- Glucan Metabolism: 2, 2
- Glyoxylate and dicarboxylate metabolism: 2, 1
- Propanoate metabolism: 2, 2
- Mannitol Metabolism: 2, 1
- Biomass and maintenance functions: 2, 4
- Gluconeogenesis: 2, 1
- Respiration: 2, 2
- Glycine, serine, alanine, and threonine metabolism: 2, 2
- Ubiquinone and other terpenoid-quinone biosynthesis: 1, 1
- Benzoate degradation: 1, 1
- Pentose and glucuronate interconversions: 1, 1
- Nucleotides: 1, 1
- Stickland Reaction: 1, 1
- Phenylalanine, tyrosine and tryptophan biosynthesis: 1, 2
- Cellulose Metabolism: 1, 1
- Other Amino Acid Metabolism: 1, 0
- Other function: 1, 1
- Phosphate and sulfur: 1, 0
- Membrane bioenergetics: 1, 1
- One carbon pool by folate: 1, 1
- Glyoxylate Metabolism: 1, 1
- Calvin cycle/Pentose phosphate pathway: 1, 1
- Purine metabolism: 1, 1
- Channel-type facilitator: 1, 3
- Laminarine Metabolism: 1, 2
- 1 2 Propanediol Catabolism: 1, 2
- Inositol Metabolism: 1, 1
- Nicotinate and nicotinamide metabolism: 1, 1
- Photorespiration/Glyoxylate Degredation: 1, 1
- Aromatic Acid Breakdown: 1, 1
- TCA cycle: 1, 1
- CoA Biosynthesis: 1, 0
- Nucleotides and nucleic acids: 1, 1
- Raffinose Metabolism: 1, 3
- Alternate Carbon source: 1, 2
- Secondary transporters: 1, 1
- Glycogen and sucrose metabolism: 1, 0
- Oxidoreduction of electron transfer metabolites: 1, 0
- FUM transport: 1, 0
- Sulfur metabolism: 1, 0
- Lipopolysaccharide biosynthesis: 1, 1
- Cofactor and Prosthetic Group Metabolism: 1, 2
- Aminosugar metabolism: 1, 1
- UREA CYCLE: 1, 7

Biomass reaction Biomass reaction: 0.000215957 10-Formyltetrahydrofolate + 0.497466 L-Alanine + 0.000215957 S-Adenosyl-L-methionine + 0.286451 L-Arginine + 0.233442 L-Asparagine + 0.233442 L-Aspartate + 52.4155 ATP + 0.00504062 Calcium + 0.00504062 Chloride + 0.000557809 Coenzyme A + 9.68419e-05 Co2+ + 0.129292 CTP + 0.000686609 Cu2+ + 0.0886878 L-Cysteine + 0.0253397 DATP + 0.0261638 DCTP + 0.0261638 DGTP + 0.0253397 DTTP + 0.000215957 Flavin adenine dinucleotide oxidized + 0.00650293 Fe2+ + 0.00756142 Fe3+ + 0.254849 L-Glutamine + 0.254849 L-Glutamate + 0.59329 Glycine + 0.208303 GTP + 47.0666 H2O + 0.0917461 L-Histidine + 0.281354 L-Isoleucine + 0.189029 Potassium + 0.436303 L-Leucine + 0.332324 L-Lysine + 0.148832 L-Methionine + 0.00840103 Magnesium + 0.000215957 5,10-Methylenetetrahydrofolate + 0.000669178 Mn2+ + 9.68419e-05 Menaquinol 8 + 0.00177318 Nicotinamide adenine dinucleotide + 0.000432883 Nicotinamide adenine dinucleotide phosphate + 0.179414 L-Phenylalanine + 0.214074 L-Proline + 0.000215957 Pyridoxal 5'-phosphate + 0.000215957 Riboflavin + 0.208977 L-Serine + 0.004201 Sulfate + 0.000215957 5,6,7,8-Tetrahydrofolate + 0.000215957 Thiamine diphosphate + 0.245675 L-Threonine + 0.0550478 L-Tryptophan + 0.133541 L-Tyrosine + 0.0968419 Undecaprenyl-diphospho-N-acetylmuramoyl-(N-acetylglucosamine)-L-ala-D-glu-meso-2,6-diaminopimeloyl-D-ala-D-ala + 0.139553 UTP + 0.409798 L-Valine + 0.000330231 Zinc => 52.2462 ADP + 52.2462 H+ + 52.242 Phosphate + 0.749462 Diphosphate